SRR9206179.asm1 (Gibbons-Lab/2021_microbiome_course_data): Nucleotide Metabolism
Organism: an organism or community that the file does not name
47 reactions and 19 genes.
The model file names no subsystems; reactions are grouped by the subsystem or pathway that their identifiers have in BiGG, VMH, KEGG or MetaCyc, so a group may be only a fragment of its pathway.

1. Adenylate kinase (Inorganic triphosphate), EC 2.7.4.3
   AMP + Inorganic triphosphate <=> ADP + Diphosphate  (cytosol)
   Genes: k141_6_111

2. Adenylate kinase (Inorganic triphosphate)
   AMP + Inorganic triphosphate <=> ADP + Diphosphate  (cytosol)
   Genes: k141_6_111

3. NCAIR synthetase and NCAIR mutase
   5-amino-1-(5-phospho-D-ribosyl)imidazole + ATP + Bicarbonate => 5-amino-1-(5-phospho-D-ribosyl)imidazole-4-carboxylate + ADP + H+ + Phosphate  (cytosol)
   Genes: k141_81_3

4. Aspartate carbamoyltransferase
   L-Aspartate + Carbamoyl phosphate => N-Carbamoyl-L-aspartate + H+ + Phosphate  (cytosol)
   Genes: k141_61_66

5. ATP pyridoxal 5'-phosphotransferase
   ATP + Pyridoxamine => ADP + Pyridoxamine 5'-phosphate + H+  (cytosol)
   Genes: k141_20_440

6. DTTP cytidine 5'-phosphotransferase
   Cytidine + DTTP <=> CMP + DTDP + H+  (cytosol)
   Genes: k141_86_80

7. CMP deaminase, EC 3.5.4.12
   CMP + H2O + H+ => Ammonium + UMP  (cytosol)
   Genes: k141_111_77 or k141_31_38

8. CTP synthase  NH3, EC 6.3.4.2
   ATP + Ammonium + UTP => ADP + CTP + 2 H+ + Phosphate  (cytosol)
   Genes: k141_54_66

9. Cytidine kinase (ATP)
   ATP + Cytidine => ADP + CMP + H+  (cytosol)
   Genes: k141_86_80

10. Cytidine kinase (GTP)
   Cytidine + GTP => CMP + GDP + H+  (cytosol)
   Genes: k141_86_80

11. Cytidylate kinase (dCMP,dGTP)
   Cytidine + DGTP <=> CMP + DGDP + H+  (cytosol)
   Genes: k141_86_80

12. DATP cytidine 5'-phosphotransferase
   Cytidine + DATP => CMP + DADP + H+  (cytosol)
   Genes: k141_86_80

13. DATP uridine 5'-phosphotransferase
   DATP + Uridine => DADP + UMP + H+  (cytosol)
   Genes: k141_86_80

14. DCTP cytidine 5'-phosphotransferase
   Cytidine + DCTP => CMP + DCDP + H+  (cytosol)
   Genes: k141_86_80

15. DGTP uridine 5'-phosphotransferase
   DGTP + Uridine => DGDP + UMP + H+  (cytosol)
   Genes: k141_86_80

16. Dihydoorotic acid dehydrogenase NAD
   (S)-Dihydroorotate + NAD+ => H+ + NADH + Orotate  (cytosol)
   Genes: k141_20_28 or (k141_20_124 and k141_20_125)

17. Deoxyribokinase
   ATP + Deoxyribose => 2-Deoxy-D-ribose 5-phosphate + ADP + H+  (cytosol)
   Genes: k141_101_44

18. DTTP uridine 5'-phosphotransferase
   DTTP + Uridine => DTDP + UMP + H+  (cytosol)
   Genes: k141_86_80

19. DUTP cytidine 5'-phosphotransferase
   Cytidine + DUTP => CMP + DUDP + H+  (cytosol)
   Genes: k141_86_80

20. DUTP uridine 5'-phosphotransferase
   DUTP + Uridine => DUDP + UMP + H+  (cytosol)
   Genes: k141_86_80

21. Glutamyl-tRNA synthetase
   ATP + L-Glutamate + TRNA (Glu) => AMP + L-Glutamyl-tRNA(Glu) + Diphosphate  (cytosol)
   Genes: k141_50_15

22. 5-Methylcytosine aminohydrolase, EC 3.5.4.1
   5-Methylcytosine + H2O + H+ => Ammonium + Thymine  (cytosol)
   Genes: k141_96_125

23. Nucleoside triphosphate pyrophosphorylase (ditp)
   DITP(4-) + H2O => DIMP C10H12N4O7P + Diphosphate + H+  (cytosol)
   Genes: k141_79_40

24. Nucleoside triphosphate pyrophosphorylase (xtp)
   H2O + XTP => Diphosphate + Xanthosine 5'-phosphate + H+  (cytosol)
   Genes: k141_79_40

25. Nucleoside triphosphate pyrophosphorylase (dgtp)
   DGTP + H2O => DGMP + Diphosphate + H+  (cytosol)
   Genes: k141_79_40

26. Nucleoside triphosphate pyrophosphorylase (gtp)
   GTP + H2O => GMP + Diphosphate + H+  (cytosol)
   Genes: k141_79_40

27. Nucleoside triphosphate pyrophosphorylase (utp)
   H2O + UTP => Diphosphate + UMP + H+  (cytosol)
   Genes: k141_79_40

28. Nucleoside triphosphate pyrophosphorylase (itp)
   H2O + ITP => IMP + Diphosphate + H+  (cytosol)
   Genes: k141_79_40

29. Purine-nucleoside phosphorylase (Adenosine)
   Adenosine + Phosphate <=> Adenine + Alpha-D-Ribose 1-phosphate  (cytosol)
   Genes: k141_98_170

30. Purine-nucleoside phosphorylase (Deoxyadenosine)
   Deoxyadenosine + Phosphate <=> 2-Deoxy-D-ribose 1-phosphate + Adenine  (cytosol)
   Genes: k141_98_170

31. Deoxyuridine phosphorylase
   Deoxyuridine + Phosphate <=> 2-Deoxy-D-ribose 1-phosphate + Uracil  (cytosol)
   Genes: k141_98_170

32. Purine-nucleoside phosphorylase (Deoxyguanosine)
   Deoxyguanosine + Phosphate <=> 2-Deoxy-D-ribose 1-phosphate + Guanine  (cytosol)
   Genes: k141_98_170

33. Purine-nucleoside phosphorylase (Deoxyinosine)
   Deoxyinosine + Phosphate <=> 2-Deoxy-D-ribose 1-phosphate + Hypoxanthine  (cytosol)
   Genes: k141_98_170

34. Purine-nucleoside phosphorylase (Inosine)
   Inosine + Phosphate <=> Hypoxanthine + Alpha-D-Ribose 1-phosphate  (cytosol)
   Genes: k141_98_170

35. Purine-nucleoside phosphorylase (Xanthosine)
   Phosphate + Xanthosine <=> Alpha-D-Ribose 1-phosphate + Xanthine  (cytosol)
   Genes: k141_98_170

36. Pyrimidine-nucleoside phosphorylase (cytosine)
   Cytidine + Phosphate <=> Cytosine + Alpha-D-Ribose 1-phosphate  (cytosol)

37. Purine-nucleoside phosphorylase (Guanosine)
   Guanosine + Phosphate => Guanine + Alpha-D-Ribose 1-phosphate  (cytosol)
   Genes: k141_98_170

38. Thymidine kinase (ATP:thymidine)
   ATP + Thymidine => ADP + DTMP + H+  (cytosol)
   Genes: k141_96_86

39. UTP cytidine 5'-phosphotransferase
   Cytidine + UTP => CMP + UDP + H+  (cytosol)
   Genes: k141_86_80

40. DCTP uridine 5'-phosphotransferase
   DCTP + Uridine => DCDP + UMP + H+  (cytosol)
   Genes: k141_86_80

41. UTP uridine 5'-phosphotransferase
   Uridine + UTP => UDP + UMP + H+  (cytosol)
   Genes: k141_86_80

42. Uridine kinase (ATP:Uridine)
   ATP + Uridine => ADP + UMP + H+  (cytosol)
   Genes: k141_86_80

43. Uridine kinase (GTP:Uridine)
   GTP + Uridine => GDP + UMP + H+  (cytosol)
   Genes: k141_86_80

44. Uridine kinase (ITP:Uridine)
   ITP + Uridine => IDP + UMP + H+  (cytosol)
   Genes: k141_86_80

45. ITP cytidine 5'-phosphotransferase
   Cytidine + ITP => CMP + IDP + H+  (cytosol)
   Genes: k141_75_186

46. Deoxyuridine kinase (ATP:Deoxyuridine)
   ATP + Deoxyuridine => ADP + DUMP + H+  (cytosol)
   Genes: k141_96_86

47. 5'-nucleotidase (dUMP)
   DUMP + H2O => Deoxyuridine + Phosphate  (cytosol)
   Genes: k141_83_13 or k141_96_86